MetaCyc:allantoin degradation to ureidoglycolate II (ammonia producing) in Arabidopsis thaliana
Subsystem of Model Exported from COBRA Toolbox (emilpaulitz/PCM), a genome-scale metabolic model of Arabidopsis thaliana. It holds 3 reactions and 5 genes.

1. (S)-allantoin amidohydrolase, EC 3.5.2.5
   H2O, water + (S)-Allantoin => Allantoate  (chloroplast)
   Genes: Potri.004G041800 or Potri.011G051100
   Note: Evidence and GPR from Uniprot or BRENDA

2. allantoate amidinohydrolase (decarboxylating), EC 3.5.3.9
   H2O, water + H+, proton + Allantoate => CO2, carbon dioxide + Ammonia + (S)-Ureidoglycine  (chloroplast)
   Genes: Potri.001G160100
   Note: Evidence and GPR from Uniprot or BRENDA

3. ureidoglycine aminohydrolase;, EC 3.5.3.26
   H2O, water + H+, proton + (S)-Ureidoglycine => Ammonia + (S)-Ureidoglycolate  (chloroplast)
   Genes: Potri.001G150800 or Potri.003G083600
   Note: Evidence and GPR from Uniprot or BRENDA